UDP-N-acetyl-D-glucosamine biosynthesis I in an organism or community that the file does not name
Subsystem of DP (cumbof/muODE), a genome-scale metabolic model of an organism or community that the file does not name. It holds 9 reactions and 4 genes.

- D-glucose-6-phosphate <=> D-fructose-6-phosphate in the cytosol. D-glucose-6-phosphate aldose-ketose-isomerase (EC 5.3.1.9), encoded by DS996361_1_34.
- L-Glutamine + D-fructose-6-phosphate <=> L-Glutamate + D-Glucosamine phosphate in the cytosol. L-glutamine:D-fructose-6-phosphate isomerase (deaminating) (EC 2.6.1.16), encoded by DS996359_1_88.
- L-Glutamine + 6-O-phosphonato-beta-D-fructofuranose <=> L-Glutamate + D-Glucosamine phosphate in the cytosol. L-glutamine:D-fructose-6-phosphate isomerase (deaminating) (EC 2.6.1.16), encoded by DS996359_1_88.
- D-Glucosamine1-phosphate <=> D-Glucosamine phosphate in the cytosol. D-Glucosamine 1-phosphate 1,6-phosphomutase (EC 5.4.2.10), encoded by DS996357_1_40.
- beta-D-Glucose 6-phosphate <=> D-fructose-6-phosphate in the cytosol. beta-D-Glucose 6-phosphate ketol-isomerase (EC 5.3.1.9), encoded by DS996361_1_34.
- D-glucose-6-phosphate <=> beta-D-Glucose 6-phosphate in the cytosol. alpha-D-Glucose 6-phosphate ketol-isomerase (EC 5.3.1.9), encoded by DS996361_1_34.
- Acetyl-CoA + D-Glucosamine1-phosphate => H+ + CoA + N-Acetyl-D-glucosamine1-phosphate in the cytosol. Acetyl-CoA:D-glucosamine-1-phosphate N-acetyltransferase (EC 2.3.1.157), encoded by DS996353_1_94.
- UTP + N-Acetyl-D-glucosamine1-phosphate <=> PPi + UDP-N-acetylglucosamine in the cytosol. UTP:N-acetyl-alpha-D-glucosamine-1-phosphate uridylyltransferase (EC 2.7.7.23), encoded by DS996353_1_94.
- 6-O-phosphonato-alpha-D-glucopyranose <=> 6-O-phosphonato-beta-D-fructofuranose in the cytosol. alpha-D-Glucose 6-phosphate ketol-isomerase (EC 5.3.1.9), encoded by DS996361_1_34.

Genes: DS996353_1_94, DS996359_1_88, DS996361_1_34, DS996357_1_40